Fatty acid biosynthesis in an organism or community that the file does not name
Subsystem of bin26.mdl (vicru93/Community-scale-metabolic-modelling-in-AD), a genome-scale metabolic model of an organism or community that the file does not name. It holds 3 reactions and 4 genes.
The model file names no subsystems; reactions are grouped by the subsystem or pathway that their identifiers have in BiGG, VMH, KEGG or MetaCyc, so a group may be only a fragment of its pathway.

1. biotin-carboxyl-carrier-protein:carbon-dioxide ligase (ADP-forming), EC 6.3.4.14
   ATP + H2CO3 + Holo-[carboxylase] -> ADP + Phosphate + H+ + Carboxybiotin-carboxyl-carrier protein  (cytosol)
   Genes: Anotacion_Arquea_Bin26_A6.CDS.1567_mRNA and Anotacion_Arquea_Bin26_A6.CDS.1567

2. fatty-acid--CoA ligase (hexadecenoate), peroxisomal
   ATP + CoA + hexadecenoate -> PPi + AMP + Hexadecenoyl-CoA  (cytosol)
   Genes: Anotacion_Arquea_Bin26_A6.CDS.1613 and Anotacion_Arquea_Bin26_A6.CDS.1613_mRNA

3. Palmitate:CoA ligase (AMP-forming), EC 6.2.1.3
   ATP + CoA + Palmitate -> PPi + AMP + H+ + Palmitoyl-CoA  (cytosol)
   Genes: Anotacion_Arquea_Bin26_A6.CDS.1613 and Anotacion_Arquea_Bin26_A6.CDS.1613_mRNA

Genes: Anotacion_Arquea_Bin26_A6.CDS.1567_mRNA, Anotacion_Arquea_Bin26_A6.CDS.1567, Anotacion_Arquea_Bin26_A6.CDS.1613, Anotacion_Arquea_Bin26_A6.CDS.1613_mRNA